Result_A_niger_iMA871 (ankueken/SCC): Galactosaminogalactan
Organism: an organism or community that the file does not name
3 reactions.

1. Lumped reaction for biosynthesis of galactosaminogalactan
   0.181 UDP-N-acetyl-D-galactosamine + 0.065 UDP-glucose + 0.754 UDP-galactose => UDP + Galactosaminogalactan

2. UDP-N-acetylglucosamine 4-epimerase
   UDP-N-acetyl-D-glucosamine => UDP-N-acetyl-D-galactosamine

3. UDP-N-acetylglucosamine 4-epimerase
   UDP-N-acetyl-D-galactosamine => UDP-N-acetyl-D-glucosamine